# Benzoate degradation - Vibrio vulnificus YJ016
KEGG pathway vvy00362
Organism: Vibrio vulnificus YJ016 (Prokaryotes > Bacteria > other Gammaproteobacteria > Vibrio)
Derived from the reference map by orthology, which does not show that the pathway is active here.
Class: Metabolism > Xenobiotics biodegradation and metabolism

## Reactions
- Cyclohexane-1-carboxylate => trans-4-Hydroxycyclohexanecarboxylate. Cyclohexane-1-carboxylate + 2 Reduced ferredoxin + Oxygen + 2 H+ <=> trans-4-Hydroxycyclohexanecarboxylate + 2 Oxidized ferredoxin + H2O (R13327, EC 1.14.15.40). Catalysed by ferredoxin, 2Fe-2S: VV0760.
- 3-Oxoadipyl-CoA => Succinyl-CoA + Acetyl-CoA. Succinyl-CoA + Acetyl-CoA <=> CoA + 3-Oxoadipyl-CoA (R00829, EC 2.3.1.16). Catalysed by acetyl-CoA acyltransferase: VV2441, VV0028.
- 3-Carboxy-cis,cis-muconate => 2-Carboxy-2,5-dihydro-5-oxofuran-2-acetate. 2-Carboxy-2,5-dihydro-5-oxofuran-2-acetate <=> 3-Carboxy-cis,cis-muconate (R03307, EC 5.5.1.2). Catalysed by 3-carboxy-cis,cis-muconate cycloisomerase: VV2243.
- 3-Hydroxypimeloyl-CoA => 3-Oxopimeloyl-CoA. 3-Hydroxypimeloyl-CoA + NAD+ <=> 3-Oxopimeloyl-CoA + NADH + H+ (R05305, EC 1.1.1.35). Catalysed by 3-hydroxyacyl-CoA dehydrogenase / enoyl-CoA hydratase / 3-hydroxybutyryl-CoA epimerase: VV2440; 3-hydroxyacyl-CoA dehydrogenase / enoyl-CoA hydratase / 3-hydroxybutyryl-CoA epimerase / enoyl-CoA isomerase: VV0029.
- 3-Oxopimeloyl-CoA => Glutaryl-CoA. 3-Oxopimeloyl-CoA + CoA <=> Glutaryl-CoA + Acetyl-CoA (R05586, EC 2.3.1.16). Catalysed by acetyl-CoA acyltransferase: VV2441, VV0028.
- Crotonoyl-CoA => (S)-3-Hydroxybutanoyl-CoA. (S)-3-Hydroxybutanoyl-CoA <=> Crotonoyl-CoA + H2O (R03026, EC 4.2.1.17). Catalysed by 3-hydroxyacyl-CoA dehydrogenase / enoyl-CoA hydratase / 3-hydroxybutyryl-CoA epimerase: VV2440; 3-hydroxyacyl-CoA dehydrogenase / enoyl-CoA hydratase / 3-hydroxybutyryl-CoA epimerase / enoyl-CoA isomerase: VV0029.
- Acetoacetyl-CoA => Acetyl-CoA. 2 Acetyl-CoA <=> CoA + Acetoacetyl-CoA (R00238, EC 2.3.1.16, 2.3.1.9). Catalysed by acetyl-CoA C-acetyltransferase: VVA1210, VVA1043; acetyl-CoA acyltransferase: VV2441, VV0028.
- Glutaconyl-1-CoA => Crotonoyl-CoA. Glutaconyl-1-CoA <=> Crotonoyl-CoA + CO2 (R03028, EC 1.3.8.6, 7.2.4.5). Catalysed by carboxybiotin decarboxylase: VV2798.
